Lysine biosynthesis in an organism or community that the file does not name
Subsystem of SRR9205705.asm1 (Gibbons-Lab/2021_microbiome_course_data), a genome-scale metabolic model of an organism or community that the file does not name. It holds 6 reactions and 6 genes.
The model file names no subsystems; reactions are grouped by the subsystem or pathway that their identifiers have in BiGG, VMH, KEGG or MetaCyc, so a group may be only a fragment of its pathway.

1. Dihydrodipicolinate reductase (NADH) reversible, EC 1.3.1.26
   2,3-Dihydrodipicolinate + H+ + NADH -> NAD+ + 2,3,4,5-Tetrahydrodipicolinate  (cytosol)
   Genes: k141_59_176

2. L-2,3,4,5-tetrahydrodipicolinate N2-acetyltransferase, EC 2.3.1.-, 2.3.1.89
   Acetyl-CoA + H2O + 2,3,4,5-Tetrahydrodipicolinate <-> CoA + N-Acetyl-L-2-amino-6-oxopimelate  (cytosol)
   Genes: k141_45_4 or k141_47_18

3. E N-acetyl-L,L-diaminopimelate aminotransferase, EC 2.6.1.-
   L-Glutamate + N-Acetyl-L-2-amino-6-oxopimelate <-> 2-Oxoglutarate + N6-Acetyl-LL-2,6-diaminoheptanedioate  (cytosol)
   Genes: k141_54_83

4. AACT
   Acetyl-CoA + 2-Oxoglutarate + H2O + 2 H+ <-> CoA + 2 Hydroxybutane 1 2 4 tricarboxylate C7H7O7  (cytosol)
   Genes: k141_19_25

5. N-acetyl-L,L-diaminopimelate deacetylase, EC 3.5.1.47
   H2O + N6-Acetyl-LL-2,6-diaminoheptanedioate <-> LL-2,6-Diaminoheptanedioate + Acetate  (cytosol)
   Genes: k141_66_48

6. HICITD
   Homoisocitrate C7H7O7 + NAD+ <-> 2 Oxoadipate + CO2 + 3 H+ + NADH  (cytosol)
   Genes: k141_19_25

Genes: k141_19_25, k141_54_83, k141_66_48, k141_59_176, k141_45_4, k141_47_18